Pathway: Metabolic pathways - Chryseobacterium carnipullorum (part 1 of 6)
KEGG pathway ccau01100
Organism: Chryseobacterium carnipullorum (Prokaryotes > Bacteria > Bacteroidota > Chryseobacterium)
Derived from the reference map by orthology, which does not show that the pathway is active here.
Class: Pathway map

Fatty acid biosynthesis, elongation (module M00083, complete in this genome)
(1) Acetyl-[acyl-carrier protein] + Malonyl-[acyl-carrier protein] <=> Acetoacetyl-[acp]. Acetyl-[acyl-carrier protein] + Malonyl-[acyl-carrier protein] <=> Acetoacetyl-[acp] + CO2 + Acyl-carrier protein (R04355, EC 2.3.1.179, 2.3.1.41). Catalysed by 3-oxoacyl-[acyl-carrier-protein] synthase I: EG346_08175; 3-oxoacyl-[acyl-carrier-protein] synthase II: fabF (EG346_05090), EG346_05650, EG346_05660, EG346_08255, fabF (EG346_09375).
(2) Acetoacetyl-[acp] <=> (3R)-3-Hydroxybutanoyl-[acyl-carrier protein]. (3R)-3-Hydroxybutanoyl-[acyl-carrier protein] + NADP+ <=> Acetoacetyl-[acp] + NADPH + H+ (R04533, EC 1.1.1.100). Catalysed by 3-oxoacyl-[acyl-carrier protein] reductase: EG346_05655, fabG (EG346_06430), fabG (EG346_08170), EG346_17285, EG346_21695.
(3) (3R)-3-Hydroxybutanoyl-[acyl-carrier protein] <=> But-2-enoyl-[acyl-carrier protein]. (3R)-3-Hydroxybutanoyl-[acyl-carrier protein] <=> But-2-enoyl-[acyl-carrier protein] + H2O (R04428, EC 4.2.1.59). Catalysed by 3-hydroxyacyl-[acyl-carrier-protein] dehydratase: EG346_05665, EG346_08225, EG346_08310; UDP-3-O-[3-hydroxymyristoyl] N-acetylglucosamine deacetylase / 3-hydroxyacyl-[acyl-carrier-protein] dehydratase: EG346_11985.
(4) But-2-enoyl-[acyl-carrier protein] <=> Butyryl-[acp]. Butyryl-[acp] + NAD+ <=> But-2-enoyl-[acyl-carrier protein] + NADH + H+ (R04429, EC 1.3.1.9). Catalysed by enoyl-[acyl-carrier protein] reductase I: EG346_20745; enoyl-[acyl-carrier protein] reductase II: EG346_24260. Alternatively: Butyryl-[acp] + NADP+ <=> But-2-enoyl-[acyl-carrier protein] + NADPH + H+ (R04430, EC 1.3.1.10). Catalysed by enoyl-[acyl-carrier protein] reductase I: EG346_20745.
(5) Butyryl-[acp] + Malonyl-[acyl-carrier protein] <=> 3-Oxohexanoyl-[acp]. Butyryl-[acp] + Malonyl-[acyl-carrier protein] <=> 3-Oxohexanoyl-[acp] + CO2 + Acyl-carrier protein (R04952, EC 2.3.1.179, 2.3.1.41). Catalysed by 3-oxoacyl-[acyl-carrier-protein] synthase I: EG346_08175; 3-oxoacyl-[acyl-carrier-protein] synthase II: fabF, EG346_05650, EG346_05660, EG346_08255.
(6) 3-Oxohexanoyl-[acp] <=> (3R)-3-Hydroxyhexanoyl-[acyl-carrier protein]. (3R)-3-Hydroxyhexanoyl-[acyl-carrier protein] + NADP+ <=> 3-Oxohexanoyl-[acp] + NADPH + H+ (R04953, EC 1.1.1.100). Catalysed by 3-oxoacyl-[acyl-carrier protein] reductase: EG346_05655, fabG, EG346_17285, EG346_21695.
(7) (3R)-3-Hydroxyhexanoyl-[acyl-carrier protein] <=> trans-Hex-2-enoyl-[acp]. (3R)-3-Hydroxyhexanoyl-[acyl-carrier protein] <=> trans-Hex-2-enoyl-[acp] + H2O (R04954, EC 4.2.1.59). Catalysed by 3-hydroxyacyl-[acyl-carrier-protein] dehydratase: EG346_05665, EG346_08225, EG346_08310; UDP-3-O-[3-hydroxymyristoyl] N-acetylglucosamine deacetylase / 3-hydroxyacyl-[acyl-carrier-protein] dehydratase: EG346_11985.
(8) trans-Hex-2-enoyl-[acp] <=> Hexanoyl-[acp]. Hexanoyl-[acp] + NAD+ <=> trans-Hex-2-enoyl-[acp] + NADH + H+ (R04955, EC 1.3.1.9). Catalysed by enoyl-[acyl-carrier protein] reductase I: EG346_20745; enoyl-[acyl-carrier protein] reductase II: EG346_24260. Alternatively: Hexanoyl-[acp] + NADP+ <=> trans-Hex-2-enoyl-[acp] + NADPH + H+ (R04956, EC 1.3.1.10). Catalysed by enoyl-[acyl-carrier protein] reductase I: EG346_20745.
(9) Hexanoyl-[acp] + Malonyl-[acyl-carrier protein] <=> 3-Oxooctanoyl-[acp]. Hexanoyl-[acp] + Malonyl-[acyl-carrier protein] <=> 3-Oxooctanoyl-[acp] + CO2 + Acyl-carrier protein (R04957, EC 2.3.1.179, 2.3.1.41). Catalysed by 3-oxoacyl-[acyl-carrier-protein] synthase I: EG346_08175; 3-oxoacyl-[acyl-carrier-protein] synthase II: fabF, EG346_05650, EG346_05660, EG346_08255.
(10) 3-Oxooctanoyl-[acp] <=> (3R)-3-Hydroxyoctanoyl-[acyl-carrier protein]. (3R)-3-Hydroxyoctanoyl-[acyl-carrier protein] + NADP+ <=> 3-Oxooctanoyl-[acp] + NADPH + H+ (R04536, EC 1.1.1.100). Catalysed by 3-oxoacyl-[acyl-carrier protein] reductase: EG346_05655, fabG, EG346_17285, EG346_21695.
(11) (3R)-3-Hydroxyoctanoyl-[acyl-carrier protein] <=> trans-Oct-2-enoyl-[acp]. (3R)-3-Hydroxyoctanoyl-[acyl-carrier protein] <=> trans-Oct-2-enoyl-[acp] + H2O (R04537, EC 4.2.1.59). Catalysed by 3-hydroxyacyl-[acyl-carrier-protein] dehydratase: EG346_05665, EG346_08225, EG346_08310; UDP-3-O-[3-hydroxymyristoyl] N-acetylglucosamine deacetylase / 3-hydroxyacyl-[acyl-carrier-protein] dehydratase: EG346_11985.
(12) trans-Oct-2-enoyl-[acp] <=> Octanoyl-[acp]. Octanoyl-[acp] + NAD+ <=> trans-Oct-2-enoyl-[acp] + NADH + H+ (R04958, EC 1.3.1.9). Catalysed by enoyl-[acyl-carrier protein] reductase I: EG346_20745; enoyl-[acyl-carrier protein] reductase II: EG346_24260. Alternatively: Octanoyl-[acp] + NADP+ <=> trans-Oct-2-enoyl-[acp] + NADPH + H+ (R04959, EC 1.3.1.10). Catalysed by enoyl-[acyl-carrier protein] reductase I: EG346_20745.
(13) Octanoyl-[acp] + Malonyl-[acyl-carrier protein] <=> 3-Oxodecanoyl-[acp]. Octanoyl-[acp] + Malonyl-[acyl-carrier protein] <=> 3-Oxodecanoyl-[acp] + CO2 + Acyl-carrier protein (R04960, EC 2.3.1.179, 2.3.1.41). Catalysed by 3-oxoacyl-[acyl-carrier-protein] synthase I: EG346_08175; 3-oxoacyl-[acyl-carrier-protein] synthase II: fabF, EG346_05650, EG346_05660, EG346_08255.
(14) 3-Oxodecanoyl-[acp] <=> (3R)-3-Hydroxydecanoyl-[acyl-carrier protein]. (3R)-3-Hydroxydecanoyl-[acyl-carrier protein] + NADP+ <=> 3-Oxodecanoyl-[acp] + NADPH (R04534, EC 1.1.1.100). Catalysed by 3-oxoacyl-[acyl-carrier protein] reductase: EG346_05655, fabG, EG346_17285, EG346_21695.
(15) (3R)-3-Hydroxydecanoyl-[acyl-carrier protein] <=> trans-Dec-2-enoyl-[acp]. (3R)-3-Hydroxydecanoyl-[acyl-carrier protein] <=> trans-Dec-2-enoyl-[acp] + H2O (R04535, EC 4.2.1.59). Catalysed by 3-hydroxyacyl-[acyl-carrier-protein] dehydratase: EG346_05665, EG346_08225, EG346_08310; UDP-3-O-[3-hydroxymyristoyl] N-acetylglucosamine deacetylase / 3-hydroxyacyl-[acyl-carrier-protein] dehydratase: EG346_11985.
(16) trans-Dec-2-enoyl-[acp] <=> Decanoyl-[acp]. Decanoyl-[acp] + NAD+ <=> trans-Dec-2-enoyl-[acp] + NADH + H+ (R04961, EC 1.3.1.9). Catalysed by enoyl-[acyl-carrier protein] reductase I: EG346_20745; enoyl-[acyl-carrier protein] reductase II: EG346_24260. Alternatively: Decanoyl-[acp] + NADP+ <=> trans-Dec-2-enoyl-[acp] + NADPH + H+ (R04962, EC 1.3.1.10). Catalysed by enoyl-[acyl-carrier protein] reductase I: EG346_20745.
(17) Decanoyl-[acp] + Malonyl-[acyl-carrier protein] <=> 3-Oxododecanoyl-[acp]. Decanoyl-[acp] + Malonyl-[acyl-carrier protein] <=> 3-Oxododecanoyl-[acp] + CO2 + Acyl-carrier protein (R04963, EC 2.3.1.179, 2.3.1.41). Catalysed by 3-oxoacyl-[acyl-carrier-protein] synthase I: EG346_08175; 3-oxoacyl-[acyl-carrier-protein] synthase II: fabF, EG346_05650, EG346_05660, EG346_08255.
(18) 3-Oxododecanoyl-[acp] <=> (3R)-3-Hydroxydodecanoyl-[acyl-carrier protein]. (3R)-3-Hydroxydodecanoyl-[acyl-carrier protein] + NADP+ <=> 3-Oxododecanoyl-[acp] + NADPH + H+ (R04964, EC 1.1.1.100). Catalysed by 3-oxoacyl-[acyl-carrier protein] reductase: EG346_05655, fabG, EG346_17285, EG346_21695.
(19) (3R)-3-Hydroxydodecanoyl-[acyl-carrier protein] <=> trans-Dodec-2-enoyl-[acp]. (3R)-3-Hydroxydodecanoyl-[acyl-carrier protein] <=> trans-Dodec-2-enoyl-[acp] + H2O (R04965, EC 4.2.1.59). Catalysed by 3-hydroxyacyl-[acyl-carrier-protein] dehydratase: EG346_05665, EG346_08225, EG346_08310; UDP-3-O-[3-hydroxymyristoyl] N-acetylglucosamine deacetylase / 3-hydroxyacyl-[acyl-carrier-protein] dehydratase: EG346_11985.
(20) trans-Dodec-2-enoyl-[acp] <=> Dodecanoyl-[acyl-carrier protein]. Dodecanoyl-[acyl-carrier protein] + NAD+ <=> trans-Dodec-2-enoyl-[acp] + NADH + H+ (R04724, EC 1.3.1.9). Catalysed by enoyl-[acyl-carrier protein] reductase I: EG346_20745; enoyl-[acyl-carrier protein] reductase II: EG346_24260. Alternatively: Dodecanoyl-[acyl-carrier protein] + NADP+ <=> trans-Dodec-2-enoyl-[acp] + NADPH + H+ (R04725, EC 1.3.1.10). Catalysed by enoyl-[acyl-carrier protein] reductase I: EG346_20745.
(21) Dodecanoyl-[acyl-carrier protein] + Malonyl-[acyl-carrier protein] <=> 3-Oxotetradecanoyl-[acp]. Dodecanoyl-[acyl-carrier protein] + Malonyl-[acyl-carrier protein] <=> 3-Oxotetradecanoyl-[acp] + CO2 + Acyl-carrier protein (R04726, EC 2.3.1.179, 2.3.1.41). Catalysed by 3-oxoacyl-[acyl-carrier-protein] synthase I: EG346_08175; 3-oxoacyl-[acyl-carrier-protein] synthase II: fabF, EG346_05650, EG346_05660, EG346_08255.
(22) 3-Oxotetradecanoyl-[acp] <=> (3R)-3-Hydroxytetradecanoyl-[acyl-carrier protein]. (3R)-3-Hydroxytetradecanoyl-[acyl-carrier protein] + NADP+ <=> 3-Oxotetradecanoyl-[acp] + NADPH + H+ (R04566, EC 1.1.1.100). Catalysed by 3-oxoacyl-[acyl-carrier protein] reductase: EG346_05655, fabG, EG346_17285, EG346_21695.
(23) (3R)-3-Hydroxytetradecanoyl-[acyl-carrier protein] <=> trans-Tetradec-2-enoyl-[acp]. (3R)-3-Hydroxytetradecanoyl-[acyl-carrier protein] <=> trans-Tetradec-2-enoyl-[acp] + H2O (R04568, EC 4.2.1.59). Catalysed by 3-hydroxyacyl-[acyl-carrier-protein] dehydratase: EG346_05665, EG346_08225, EG346_08310; UDP-3-O-[3-hydroxymyristoyl] N-acetylglucosamine deacetylase / 3-hydroxyacyl-[acyl-carrier-protein] dehydratase: EG346_11985.
(24) trans-Tetradec-2-enoyl-[acp] <=> Tetradecanoyl-[acp]. Tetradecanoyl-[acp] + NAD+ <=> trans-Tetradec-2-enoyl-[acp] + NADH + H+ (R04966, EC 1.3.1.9). Catalysed by enoyl-[acyl-carrier protein] reductase I: EG346_20745; enoyl-[acyl-carrier protein] reductase II: EG346_24260. Alternatively: Tetradecanoyl-[acp] + NADP+ <=> trans-Tetradec-2-enoyl-[acp] + NADPH + H+ (R04967, EC 1.3.1.10). Catalysed by enoyl-[acyl-carrier protein] reductase I: EG346_20745.
(25) Tetradecanoyl-[acp] + Malonyl-[acyl-carrier protein] <=> 3-Oxohexadecanoyl-[acp]. Tetradecanoyl-[acp] + Malonyl-[acyl-carrier protein] <=> 3-Oxohexadecanoyl-[acp] + CO2 + Acyl-carrier protein (R04968, EC 2.3.1.179, 2.3.1.41). Catalysed by 3-oxoacyl-[acyl-carrier-protein] synthase I: EG346_08175; 3-oxoacyl-[acyl-carrier-protein] synthase II: fabF, EG346_05650, EG346_05660, EG346_08255.
(26) 3-Oxohexadecanoyl-[acp] <=> (3R)-3-Hydroxypalmitoyl-[acyl-carrier protein]. (3R)-3-Hydroxypalmitoyl-[acyl-carrier protein] + NADP+ <=> 3-Oxohexadecanoyl-[acp] + NADPH + H+ (R04543, EC 1.1.1.100). Catalysed by 3-oxoacyl-[acyl-carrier protein] reductase: EG346_05655, fabG, EG346_17285, EG346_21695.
(27) (3R)-3-Hydroxypalmitoyl-[acyl-carrier protein] <=> trans-Hexadec-2-enoyl-[acp]. (3R)-3-Hydroxypalmitoyl-[acyl-carrier protein] <=> trans-Hexadec-2-enoyl-[acp] + H2O (R04544, EC 4.2.1.59). Catalysed by 3-hydroxyacyl-[acyl-carrier-protein] dehydratase: EG346_05665, EG346_08225, EG346_08310; UDP-3-O-[3-hydroxymyristoyl] N-acetylglucosamine deacetylase / 3-hydroxyacyl-[acyl-carrier-protein] dehydratase: EG346_11985.
(28) trans-Hexadec-2-enoyl-[acp] <=> Hexadecanoyl-[acp]. Hexadecanoyl-[acp] + NAD+ <=> trans-Hexadec-2-enoyl-[acp] + NADH + H+ (R04969, EC 1.3.1.9). Catalysed by enoyl-[acyl-carrier protein] reductase I: EG346_20745; enoyl-[acyl-carrier protein] reductase II: EG346_24260. Alternatively: Hexadecanoyl-[acp] + NADP+ <=> trans-Hexadec-2-enoyl-[acp] + NADPH + H+ (R04970, EC 1.3.1.10). Catalysed by enoyl-[acyl-carrier protein] reductase I: EG346_20745.

Tetrahydrofolate biosynthesis, GTP => THF (module M00126, complete in this genome)
(1) GTP <=> Formamidopyrimidine nucleoside triphosphate. GTP + H2O <=> Formamidopyrimidine nucleoside triphosphate (R00428, EC 3.5.4.16). Catalysed by GTP cyclohydrolase IA: folE (EG346_03485).
(2) Formamidopyrimidine nucleoside triphosphate <=> 2,5-Diaminopyrimidine nucleoside triphosphate. Formamidopyrimidine nucleoside triphosphate + H2O <=> 2,5-Diaminopyrimidine nucleoside triphosphate + Formate (R05046, EC 3.5.4.16). Catalysed by GTP cyclohydrolase IA: folE.
(3) 2,5-Diaminopyrimidine nucleoside triphosphate <=> 2,5-Diamino-6-(5'-triphosphoryl-3',4'-trihydroxy-2'-oxopentyl)-amino-4-oxopyrimidine (R05048, EC 3.5.4.16). Catalysed by GTP cyclohydrolase IA: folE.
(4) 2,5-Diamino-6-(5'-triphosphoryl-3',4'-trihydroxy-2'-oxopentyl)-amino-4-oxopyrimidine <=> 7,8-Dihydroneopterin 3'-triphosphate. 7,8-Dihydroneopterin 3'-triphosphate + H2O <=> 2,5-Diamino-6-(5'-triphosphoryl-3',4'-trihydroxy-2'-oxopentyl)-amino-4-oxopyrimidine (R04639, EC 3.5.4.16). Catalysed by GTP cyclohydrolase IA: folE.
(5) 7,8-Dihydroneopterin 3'-triphosphate <=> Dihydroneopterin phosphate. Reaction R04638. No gene is listed for this step.
(6) Dihydroneopterin phosphate <=> 7,8-Dihydroneopterin. Reaction R04621. No gene is listed for this step.
  Alternative to steps 5-6: 7,8-Dihydroneopterin 3'-triphosphate <=> 7,8-Dihydroneopterin. 7,8-Dihydroneopterin 3'-triphosphate + 3 H2O <=> 7,8-Dihydroneopterin + 3 Orthophosphate (R04620, EC 3.1.3.1). Catalysed by alkaline phosphatase: EG346_08575, EG346_18925.
(7) 7,8-Dihydroneopterin <=> 6-(Hydroxymethyl)-7,8-dihydropterin. 7,8-Dihydroneopterin <=> Glycolaldehyde + 6-(Hydroxymethyl)-7,8-dihydropterin (R03504, EC 4.1.2.25). Catalysed by 7,8-dihydroneopterin aldolase/epimerase/oxygenase: folB (EG346_10665).
(8) 6-(Hydroxymethyl)-7,8-dihydropterin <=> 6-Hydroxymethyl-7,8-dihydropterin diphosphate. ATP + 6-(Hydroxymethyl)-7,8-dihydropterin <=> AMP + 6-Hydroxymethyl-7,8-dihydropterin diphosphate (R03503, EC 2.7.6.3). Catalysed by 2-amino-4-hydroxy-6-hydroxymethyldihydropteridine diphosphokinase: folK (EG346_10855).
(9) From the product of step 7: 6-(Hydroxymethyl)-7,8-dihydropterin <=> Dihydropteroate. 6-(Hydroxymethyl)-7,8-dihydropterin + 4-Aminobenzoate <=> Dihydropteroate + H2O (R03066, EC 2.5.1.15). Catalysed by dihydropteroate synthase: folP (EG346_23780).
(10) From the product of step 8: 6-Hydroxymethyl-7,8-dihydropterin diphosphate <=> Dihydropteroate. 6-Hydroxymethyl-7,8-dihydropterin diphosphate + 4-Aminobenzoate <=> Diphosphate + Dihydropteroate (R03067, EC 2.5.1.15). Catalysed by dihydropteroate synthase: folP.
(11) Dihydropteroate <=> Dihydrofolate. ATP + Dihydropteroate + L-Glutamate <=> ADP + Orthophosphate + Dihydrofolate (R02237, EC 6.3.2.12, 6.3.2.17). Catalysed by dihydrofolate synthase / folylpolyglutamate synthase: EG346_06285.
(12) Dihydrofolate <=> Tetrahydrofolate. Tetrahydrofolate + NAD+ <=> Dihydrofolate + NADH + H+ (R00936, EC 1.5.1.3). Catalysed by dihydrofolate reductase: EG346_02660. Alternatively: Tetrahydrofolate + NADP+ <=> Dihydrofolate + NADPH + H+ (R00939, EC 1.5.1.3). Catalysed by dihydrofolate reductase: EG346_02660.

Pentose phosphate pathway (Pentose phosphate cycle) (module M00004, complete in this genome)
(1) beta-D-Glucose 6-phosphate <=> D-Glucono-1,5-lactone 6-phosphate. beta-D-Glucose 6-phosphate + NADP+ <=> D-Glucono-1,5-lactone 6-phosphate + NADPH + H+ (R02736, EC 1.1.1.363, 1.1.1.49). Catalysed by glucose-6-phosphate 1-dehydrogenase: zwf (EG346_17175), zwf (EG346_19850). Alternatively: beta-D-Glucose 6-phosphate + NAD+ <=> D-Glucono-1,5-lactone 6-phosphate + NADH + H+ (R10907, EC 1.1.1.363). Catalysed by glucose-6-phosphate 1-dehydrogenase: zwf.
(2) D-Glucono-1,5-lactone 6-phosphate <=> 6-Phospho-D-gluconate. D-Glucono-1,5-lactone 6-phosphate + H2O <=> 6-Phospho-D-gluconate (R02035, EC 3.1.1.31). Catalysed by 6-phosphogluconolactonase: pgl (EG346_17180); 6-phosphogluconolactonase: EG346_11570.
(3) 6-Phospho-D-gluconate <=> D-Ribulose 5-phosphate. 6-Phospho-D-gluconate + NADP+ <=> D-Ribulose 5-phosphate + CO2 + NADPH + H+ (R01528, EC 1.1.1.44). Catalysed by 6-phosphogluconate dehydrogenase: gndA (EG346_17170), gndA (EG346_19855). Alternatively: 6-Phospho-D-gluconate + NAD+ <=> D-Ribulose 5-phosphate + CO2 + NADH + H+ (R10221, EC 1.1.1.343). Catalysed by 6-phosphogluconate dehydrogenase: gndA.
(4) D-Ribulose 5-phosphate <=> D-Xylulose 5-phosphate (R01529, EC 5.1.3.1). Catalysed by ribulose-phosphate 3-epimerase: EG346_20960.
(5) From the product of step 3: D-Ribulose 5-phosphate <=> D-Ribose 5-phosphate. D-Ribose 5-phosphate <=> D-Ribulose 5-phosphate (R01056, EC 5.3.1.6). Catalysed by ribose 5-phosphate isomerase B: rpiB (EG346_06485), EG346_19865.
(6) D-Ribose 5-phosphate + D-Xylulose 5-phosphate <=> Sedoheptulose 7-phosphate + D-Glyceraldehyde 3-phosphate. Sedoheptulose 7-phosphate + D-Glyceraldehyde 3-phosphate <=> D-Ribose 5-phosphate + D-Xylulose 5-phosphate (R01641, EC 2.2.1.1). Catalysed by transketolase: EG346_01000, EG346_01005, tkt (EG346_19870).
(7) Sedoheptulose 7-phosphate + D-Glyceraldehyde 3-phosphate <=> D-Erythrose 4-phosphate + D-Fructose 6-phosphate (R08575, EC 2.2.1.2). Catalysed by transaldolase: fsa (EG346_17725).
(8) D-Erythrose 4-phosphate + D-Xylulose 5-phosphate <=> D-Fructose 6-phosphate + D-Glyceraldehyde 3-phosphate. D-Fructose 6-phosphate + D-Glyceraldehyde 3-phosphate <=> D-Erythrose 4-phosphate + D-Xylulose 5-phosphate (R01067, EC 2.2.1.1). Catalysed by transketolase: EG346_01000, EG346_01005, tkt.
(9) D-Fructose 6-phosphate <=> alpha-D-Glucose 6-phosphate. alpha-D-Glucose 6-phosphate <=> D-Fructose 6-phosphate (R13199, EC 5.3.1.9). Catalysed by glucose-6-phosphate isomerase: EG346_07745, EG346_19845.
(10) alpha-D-Glucose 6-phosphate <=> beta-D-Glucose 6-phosphate (R02739, EC 5.3.1.9). Catalysed by glucose-6-phosphate isomerase: EG346_07745, EG346_19845.

Valine/isoleucine biosynthesis, pyruvate => valine / 2-oxobutanoate => isoleucine (module M00019, complete in this genome)
(1) Pyruvate <=> (S)-2-Acetolactate. (S)-2-Acetolactate + CO2 <=> 2 Pyruvate (R00226, EC 2.2.1.6). Catalysed by acetolactate synthase I/II/III large subunit: ilvB (EG346_23765); acetolactate synthase I/III small subunit: EG346_23760.
(2) (S)-2-Acetolactate <=> 3-Hydroxy-3-methyl-2-oxobutanoic acid (R05071, EC 1.1.1.86). Catalysed by ketol-acid reductoisomerase: ilvC (EG346_23755).
(3) 3-Hydroxy-3-methyl-2-oxobutanoic acid => (R)-2,3-Dihydroxy-3-methylbutanoate. (R)-2,3-Dihydroxy-3-methylbutanoate + NADP+ <=> 3-Hydroxy-3-methyl-2-oxobutanoic acid + NADPH + H+ (R04440, EC 1.1.1.86). Catalysed by ketol-acid reductoisomerase: ilvC.
  Alternative to steps 2-3: (S)-2-Acetolactate => (R)-2,3-Dihydroxy-3-methylbutanoate. (R)-2,3-Dihydroxy-3-methylbutanoate + NADP+ <=> (S)-2-Acetolactate + NADPH + H+ (R04439, EC 1.1.1.86). Catalysed by ketol-acid reductoisomerase: ilvC.
(4) (R)-2,3-Dihydroxy-3-methylbutanoate <=> 3-Methyl-2-oxobutanoic acid. (R)-2,3-Dihydroxy-3-methylbutanoate <=> 3-Methyl-2-oxobutanoic acid + H2O (R04441, EC 4.2.1.9). Catalysed by dihydroxy-acid dehydratase: ilvD (EG346_23770).
(5) 3-Methyl-2-oxobutanoic acid <=> L-Valine. L-Valine + 2-Oxoglutarate <=> 3-Methyl-2-oxobutanoic acid + L-Glutamate (R01214, EC 2.6.1.42). Catalysed by branched-chain amino acid aminotransferase: EG346_20935, ilvE (EG346_23775).
(6) New starting compound: 2-Oxobutanoate <=> (S)-2-Aceto-2-hydroxybutanoate. Pyruvate + 2-Oxobutanoate <=> (S)-2-Aceto-2-hydroxybutanoate + CO2 (R08648, EC 2.2.1.6). Catalysed by acetolactate synthase I/II/III large subunit: ilvB; acetolactate synthase I/III small subunit: EG346_23760.
(7) (S)-2-Aceto-2-hydroxybutanoate <=> (R)-3-Hydroxy-3-methyl-2-oxopentanoate (R05069, EC 1.1.1.86). Catalysed by ketol-acid reductoisomerase: ilvC.
(8) (R)-3-Hydroxy-3-methyl-2-oxopentanoate => (R)-2,3-Dihydroxy-3-methylpentanoate. (R)-2,3-Dihydroxy-3-methylpentanoate + NADP+ <=> (R)-3-Hydroxy-3-methyl-2-oxopentanoate + NADPH + H+ (R05068, EC 1.1.1.86). Catalysed by ketol-acid reductoisomerase: ilvC.
(9) (R)-2,3-Dihydroxy-3-methylpentanoate <=> (S)-3-Methyl-2-oxopentanoic acid. (R)-2,3-Dihydroxy-3-methylpentanoate <=> (S)-3-Methyl-2-oxopentanoic acid + H2O (R05070, EC 4.2.1.9). Catalysed by dihydroxy-acid dehydratase: ilvD.
(10) (S)-3-Methyl-2-oxopentanoic acid <=> L-Isoleucine. L-Isoleucine + 2-Oxoglutarate <=> (S)-3-Methyl-2-oxopentanoic acid + L-Glutamate (R02199, EC 2.6.1.42). Catalysed by branched-chain amino acid aminotransferase: EG346_20935, ilvE.

De novo purine biosynthesis, PRPP + glutamine => IMP (module M00048, complete in this genome)
(1) 5-Phospho-alpha-D-ribose 1-diphosphate + L-Glutamine <=> 5-Phosphoribosylamine. 5-Phosphoribosylamine + Diphosphate + L-Glutamate <=> L-Glutamine + 5-Phospho-alpha-D-ribose 1-diphosphate + H2O (R01072, EC 2.4.2.14). Catalysed by amidophosphoribosyltransferase: EG346_19480.
(2) 5-Phosphoribosylamine <=> 5'-Phosphoribosylglycinamide. ATP + 5-Phosphoribosylamine + Glycine <=> ADP + Orthophosphate + 5'-Phosphoribosylglycinamide (R04144, EC 6.3.4.13). Catalysed by phosphoribosylamine---glycine ligase: purD (EG346_22480).
(3) 5'-Phosphoribosylglycinamide <=> 5'-Phosphoribosyl-N-formylglycinamide. 10-Formyltetrahydrofolate + 5'-Phosphoribosylglycinamide <=> Tetrahydrofolate + 5'-Phosphoribosyl-N-formylglycinamide (R04325, EC 2.1.2.2). Catalysed by phosphoribosylglycinamide formyltransferase 1: purN (EG346_22490).
(4) 5'-Phosphoribosyl-N-formylglycinamide <=> 2-(Formamido)-N1-(5'-phosphoribosyl)acetamidine. ATP + 5'-Phosphoribosyl-N-formylglycinamide + L-Glutamine + H2O <=> ADP + Orthophosphate + 2-(Formamido)-N1-(5'-phosphoribosyl)acetamidine + L-Glutamate (R04463, EC 6.3.5.3). Catalysed by phosphoribosylformylglycinamidine synthase: EG346_16270.
(5) 2-(Formamido)-N1-(5'-phosphoribosyl)acetamidine <=> Aminoimidazole ribotide. ATP + 2-(Formamido)-N1-(5'-phosphoribosyl)acetamidine <=> ADP + Orthophosphate + Aminoimidazole ribotide (R04208, EC 6.3.3.1). Catalysed by phosphoribosylformylglycinamidine cyclo-ligase: EG346_22495.
(6) Aminoimidazole ribotide <=> 5-Carboxyamino-1-(5-phospho-D-ribosyl)imidazole. ATP + Aminoimidazole ribotide + HCO3- <=> ADP + Orthophosphate + 5-Carboxyamino-1-(5-phospho-D-ribosyl)imidazole (R07404, EC 6.3.4.18). Catalysed by 5-(carboxyamino)imidazole ribonucleotide synthase: EG346_13710.
(7) 5-Carboxyamino-1-(5-phospho-D-ribosyl)imidazole <=> 1-(5-Phospho-D-ribosyl)-5-amino-4-imidazolecarboxylate (R07405, EC 5.4.99.18). Catalysed by 5-(carboxyamino)imidazole ribonucleotide mutase: purE (EG346_13735).
(8) 1-(5-Phospho-D-ribosyl)-5-amino-4-imidazolecarboxylate <=> 1-(5'-Phosphoribosyl)-5-amino-4-(N-succinocarboxamide)-imidazole. ATP + 1-(5-Phospho-D-ribosyl)-5-amino-4-imidazolecarboxylate + L-Aspartate <=> ADP + Orthophosphate + 1-(5'-Phosphoribosyl)-5-amino-4-(N-succinocarboxamide)-imidazole (R04591, EC 6.3.2.6). Catalysed by phosphoribosylaminoimidazole-succinocarboxamide synthase: EG346_19490.
(9) 1-(5'-Phosphoribosyl)-5-amino-4-(N-succinocarboxamide)-imidazole <=> 1-(5'-Phosphoribosyl)-5-amino-4-imidazolecarboxamide. 1-(5'-Phosphoribosyl)-5-amino-4-(N-succinocarboxamide)-imidazole <=> Fumarate + 1-(5'-Phosphoribosyl)-5-amino-4-imidazolecarboxamide (R04559, EC 4.3.2.2). Catalysed by adenylosuccinate lyase: EG346_16250.
(10) 1-(5'-Phosphoribosyl)-5-amino-4-imidazolecarboxamide <=> 1-(5'-Phosphoribosyl)-5-formamido-4-imidazolecarboxamide. 10-Formyltetrahydrofolate + 1-(5'-Phosphoribosyl)-5-amino-4-imidazolecarboxamide <=> Tetrahydrofolate + 1-(5'-Phosphoribosyl)-5-formamido-4-imidazolecarboxamide (R04560, EC 2.1.2.3). Catalysed by phosphoribosylaminoimidazolecarboxamide formyltransferase / IMP cyclohydrolase: purH (EG346_22485).
(11) 1-(5'-Phosphoribosyl)-5-formamido-4-imidazolecarboxamide <=> IMP. IMP + H2O <=> 1-(5'-Phosphoribosyl)-5-formamido-4-imidazolecarboxamide (R01127, EC 3.5.4.10). Catalysed by phosphoribosylaminoimidazolecarboxamide formyltransferase / IMP cyclohydrolase: purH.

Glycolysis (Embden-Meyerhof pathway), glucose => pyruvate (module M00001, complete in this genome)
(1) alpha-D-Glucose <=> alpha-D-Glucose 6-phosphate. ATP + alpha-D-Glucose <=> ADP + alpha-D-Glucose 6-phosphate (R01786, EC 2.7.1.2). Catalysed by glucokinase: glk (EG346_19840), EG346_23955; glucokinase: EG346_07010.
(2) alpha-D-Glucose 6-phosphate <=> D-Fructose 6-phosphate. Reaction R13199 (EG346_07745, EG346_19845), as in step 9 of module M00004.
(3) D-Fructose 6-phosphate <=> D-Fructose 1,6-bisphosphate. ATP + D-Fructose 6-phosphate <=> ADP + D-Fructose 1,6-bisphosphate (R00756, EC 2.7.1.11). Catalysed by 6-phosphofructokinase 1: pfkA (EG346_10430).
(4) D-Fructose 1,6-bisphosphate <=> Glycerone phosphate + D-Glyceraldehyde 3-phosphate (R01068, EC 4.1.2.13). Catalysed by fructose-bisphosphate aldolase, class II: EG346_06195; fructose-bisphosphate aldolase, class I: EG346_07260.
(5) Glycerone phosphate <=> D-Glyceraldehyde 3-phosphate. D-Glyceraldehyde 3-phosphate <=> Glycerone phosphate (R01015, EC 5.3.1.1). Catalysed by triosephosphate isomerase (TIM): EG346_23820.
(6) D-Glyceraldehyde 3-phosphate <=> 3-Phospho-D-glyceroyl phosphate. D-Glyceraldehyde 3-phosphate + Orthophosphate + NAD+ <=> 3-Phospho-D-glyceroyl phosphate + NADH + H+ (R01061, EC 1.2.1.12, 1.2.1.59). Catalysed by glyceraldehyde 3-phosphate dehydrogenase (phosphorylating): gap (EG346_10425); glyceraldehyde-3-phosphate dehydrogenase (NAD(P)+) (phosphorylating): EG346_07265. Alternatively: D-Glyceraldehyde 3-phosphate + Orthophosphate + NADP+ <=> 3-Phospho-D-glyceroyl phosphate + NADPH + H+ (R01063, EC 1.2.1.59). Catalysed by glyceraldehyde-3-phosphate dehydrogenase (NAD(P)+) (phosphorylating): EG346_07265.
(7) 3-Phospho-D-glyceroyl phosphate <=> 3-Phospho-D-glycerate. ATP + 3-Phospho-D-glycerate <=> ADP + 3-Phospho-D-glyceroyl phosphate (R01512, EC 2.7.2.3). Catalysed by phosphoglycerate kinase: EG346_06480.
(8) 3-Phospho-D-glycerate <=> 2-Phospho-D-glycerate. 2-Phospho-D-glycerate <=> 3-Phospho-D-glycerate (R01518, EC 5.4.2.12). Catalysed by 2,3-bisphosphoglycerate-independent phosphoglycerate mutase: EG346_20645.
(9) 2-Phospho-D-glycerate <=> Phosphoenolpyruvate. 2-Phospho-D-glycerate <=> Phosphoenolpyruvate + H2O (R00658, EC 4.2.1.11). Catalysed by enolase 1/2/3: EG346_03720.
(10) Phosphoenolpyruvate <=> Pyruvate. ATP + Pyruvate <=> ADP + Phosphoenolpyruvate (R00200, EC 2.7.1.40). Catalysed by pyruvate kinase: pyk (EG346_09360).

Histidine biosynthesis, PRPP => histidine (module M00026, complete in this genome)
(1) 5-Phospho-alpha-D-ribose 1-diphosphate <=> 1-(5-Phospho-D-ribosyl)-ATP. 1-(5-Phospho-D-ribosyl)-ATP + Diphosphate <=> ATP + 5-Phospho-alpha-D-ribose 1-diphosphate (R01071, EC 2.4.2.17). Catalysed by ATP phosphoribosyltransferase: EG346_19660.
(2) 1-(5-Phospho-D-ribosyl)-ATP <=> Phosphoribosyl-AMP. 1-(5-Phospho-D-ribosyl)-ATP + H2O <=> Phosphoribosyl-AMP + Diphosphate (R04035, EC 3.6.1.31). Catalysed by phosphoribosyl-AMP cyclohydrolase / phosphoribosyl-ATP pyrophosphohydrolase: EG346_19625.
(3) Phosphoribosyl-AMP <=> 5-(5-Phospho-D-ribosylaminoformimino)-1-(5-phosphoribosyl)-imidazole-4-carboxamide. Phosphoribosyl-AMP + H2O <=> 5-(5-Phospho-D-ribosylaminoformimino)-1-(5-phosphoribosyl)-imidazole-4-carboxamide (R04037, EC 3.5.4.19). Catalysed by phosphoribosyl-AMP cyclohydrolase / phosphoribosyl-ATP pyrophosphohydrolase: EG346_19625.
(4) 5-(5-Phospho-D-ribosylaminoformimino)-1-(5-phosphoribosyl)-imidazole-4-carboxamide <=> N-(5'-Phospho-D-1'-ribulosylformimino)-5-amino-1-(5''-phospho-D-ribosyl)-4-imidazolecarboxamide (R04640, EC 5.3.1.16). Catalysed by phosphoribosylformimino-5-aminoimidazole carboxamide ribotide isomerase: hisA (EG346_19635).
(5) N-(5'-Phospho-D-1'-ribulosylformimino)-5-amino-1-(5''-phospho-D-ribosyl)-4-imidazolecarboxamide <=> D-erythro-1-(Imidazol-4-yl)glycerol 3-phosphate. N-(5'-Phospho-D-1'-ribulosylformimino)-5-amino-1-(5''-phospho-D-ribosyl)-4-imidazolecarboxamide + L-Glutamine <=> D-erythro-1-(Imidazol-4-yl)glycerol 3-phosphate + 1-(5'-Phosphoribosyl)-5-amino-4-imidazolecarboxamide + L-Glutamate (R04558, EC 4.3.2.10). Catalysed by imidazole glycerol-phosphate synthase subunit HisF: hisF (EG346_19630); imidazole glycerol-phosphate synthase subunit HisH: hisH (EG346_19640).
(6) D-erythro-1-(Imidazol-4-yl)glycerol 3-phosphate <=> 3-(Imidazol-4-yl)-2-oxopropyl phosphate. D-erythro-1-(Imidazol-4-yl)glycerol 3-phosphate <=> 3-(Imidazol-4-yl)-2-oxopropyl phosphate + H2O (R03457, EC 4.2.1.19). Catalysed by imidazoleglycerol-phosphate dehydratase / histidinol-phosphatase: hisB (EG346_19645).
(7) 3-(Imidazol-4-yl)-2-oxopropyl phosphate <=> L-Histidinol phosphate. L-Histidinol phosphate + 2-Oxoglutarate <=> 3-(Imidazol-4-yl)-2-oxopropyl phosphate + L-Glutamate (R03243, EC 2.6.1.9). Catalysed by histidinol-phosphate aminotransferase: hisC (EG346_19650).
(8) L-Histidinol phosphate <=> L-Histidinol. L-Histidinol phosphate + H2O <=> L-Histidinol + Orthophosphate (R03013, EC 3.1.3.15). Catalysed by imidazoleglycerol-phosphate dehydratase / histidinol-phosphatase: hisB.
(9) L-Histidinol <=> L-Histidinal. L-Histidinol + NAD+ <=> L-Histidinal + NADH + H+ (R03012, EC 1.1.1.23). Catalysed by histidinol dehydrogenase: hisD (EG346_19655).
(10) L-Histidinal <=> L-Histidine. L-Histidinal + H2O + NAD+ <=> L-Histidine + NADH + H+ (R01163, EC 1.1.1.23). Catalysed by histidinol dehydrogenase: hisD.

Gluconeogenesis, oxaloacetate => fructose-6P (module M00003, complete in this genome)
(1) Oxaloacetate <=> Phosphoenolpyruvate. ATP + Oxaloacetate <=> ADP + Phosphoenolpyruvate + CO2 (R00341, EC 4.1.1.49). Catalysed by phosphoenolpyruvate carboxykinase (ATP): pckA (EG346_04315).
(2) Phosphoenolpyruvate <=> 2-Phospho-D-glycerate. Reaction R00658 (EG346_03720), as in step 9 of module M00001.
(3) 2-Phospho-D-glycerate <=> 3-Phospho-D-glycerate. Reaction R01518 (EG346_20645), as in step 8 of module M00001.
(4) 3-Phospho-D-glycerate <=> 3-Phospho-D-glyceroyl phosphate. Reaction R01512 (EG346_06480), as in step 7 of module M00001.
(5) 3-Phospho-D-glyceroyl phosphate <=> D-Glyceraldehyde 3-phosphate. Reaction R01061 (gap, EG346_07265), as in step 6 of module M00001. Alternatively: Reaction R01063 (EG346_07265), as in step 6 of module M00001.
(6) D-Glyceraldehyde 3-phosphate <=> Glycerone phosphate. Reaction R01015 (EG346_23820), as in step 5 of module M00001.
(7) Glycerone phosphate + D-Glyceraldehyde 3-phosphate <=> D-Fructose 1,6-bisphosphate. Reaction R01068 (EG346_06195, EG346_07260), as in step 4 of module M00001.
(8) D-Fructose 1,6-bisphosphate <=> D-Fructose 6-phosphate. D-Fructose 1,6-bisphosphate + H2O <=> D-Fructose 6-phosphate + Orthophosphate (R00762, EC 3.1.3.11). Catalysed by fructose-1,6-bisphosphatase I: EG346_13270.

Deoxyribonucleotide biosynthesis, ADP/GDP/CDP/UDP => dATP/dGTP/dCTP/dUTP (module M00053, complete in this genome)
(1) ADP <=> dADP. dADP + Thioredoxin disulfide + H2O <=> Thioredoxin + ADP (R02017, EC 1.17.4.1). Catalysed by ribonucleoside-diphosphate reductase alpha chain: EG346_11780; ribonucleoside-diphosphate reductase beta chain: EG346_11790.
(2) dADP <=> dATP. ATP + dADP <=> ADP + dATP (R01137, EC 2.7.4.6). Catalysed by nucleoside-diphosphate kinase: EG346_20990.
(3) New starting compound: GDP <=> dGDP. dGDP + Thioredoxin disulfide + H2O <=> GDP + Thioredoxin (R02019, EC 1.17.4.1). Catalysed by ribonucleoside-diphosphate reductase alpha chain: EG346_11780; ribonucleoside-diphosphate reductase beta chain: EG346_11790.
(4) dGDP <=> dGTP. ATP + dGDP <=> ADP + dGTP (R01857, EC 2.7.4.6). Catalysed by nucleoside-diphosphate kinase: EG346_20990.
(5) New starting compound: CDP <=> dCDP. dCDP + Thioredoxin disulfide + H2O <=> Thioredoxin + CDP (R02024, EC 1.17.4.1). Catalysed by ribonucleoside-diphosphate reductase alpha chain: EG346_11780; ribonucleoside-diphosphate reductase beta chain: EG346_11790.
(6) dCDP <=> dCTP. ATP + dCDP <=> ADP + dCTP (R02326, EC 2.7.4.6). Catalysed by nucleoside-diphosphate kinase: EG346_20990.
(7) New starting compound: UDP <=> dUDP. dUDP + Thioredoxin disulfide + H2O <=> Thioredoxin + UDP (R02018, EC 1.17.4.1). Catalysed by ribonucleoside-diphosphate reductase alpha chain: EG346_11780; ribonucleoside-diphosphate reductase beta chain: EG346_11790.
(8) dUDP <=> dUTP. ATP + dUDP <=> ADP + dUTP (R02331, EC 2.7.4.6). Catalysed by nucleoside-diphosphate kinase: EG346_20990.

Siroheme biosynthesis, glutamyl-tRNA => siroheme (module M00846, complete in this genome)
(1) L-Glutamyl-tRNA(Glu) <=> (S)-4-Amino-5-oxopentanoate. L-Glutamyl-tRNA(Glu) + NADPH + H+ <=> (S)-4-Amino-5-oxopentanoate + tRNA(Glu) + NADP+ (R04109, EC 1.2.1.70). Catalysed by glutamyl-tRNA reductase: hemA (EG346_05355).
(2) (S)-4-Amino-5-oxopentanoate <=> 5-Aminolevulinate. 5-Aminolevulinate <=> (S)-4-Amino-5-oxopentanoate (R02272, EC 5.4.3.8). Catalysed by glutamate-1-semialdehyde 2,1-aminomutase: hemL (EG346_12750).
(3) 5-Aminolevulinate <=> Porphobilinogen. 2 5-Aminolevulinate <=> Porphobilinogen + 2 H2O (R00036, EC 4.2.1.24). Catalysed by porphobilinogen synthase: hemB (EG346_12030).
(4) Porphobilinogen <=> Hydroxymethylbilane. 4 Porphobilinogen + H2O <=> Hydroxymethylbilane + 4 Ammonia (R00084, EC 2.5.1.61). Catalysed by hydroxymethylbilane synthase: EG346_05360.
